AGORA2 Streptococcus agalactiae FSL S3 034: Ubiquinone and other terpenoid-quinone biosynthesis
Organism: Streptococcus agalactiae FSL S3 034
18 reactions and 1 gene.

reaction | equation | compartment | EC | gene rule | PMID
Chorismate pyruvate lyase | chorismate → 4-hydroxybenzoate + Pyruvate | cytosol | 4.1.3.40 | - | -
Hydroxybenzoate octaprenyltransferase | 4-hydroxybenzoate + all-trans-Octaprenyl diphosphate → 3-Octaprenyl-4-hydroxybenzoate + Diphosphate | cytosol | 2.5.1.39 | - | -
Octaprenyl-hydroxybenzoate decarboxylase | 3-Octaprenyl-4-hydroxybenzoate + H+ → 2-Octaprenylphenol + CO2 | cytosol | 4.1.1.- | - | -
2-Octaprenylphenol hydroxylase (anaerobic) | 2-Octaprenylphenol + 2 ATP + 3 H2O + NAD+ → 2-Octaprenyl-6-hydroxyphenol + 2 ADP + 3 H+ + NADH + 2 phosphate | cytosol | - | - | -
2-octaprenyl-6-hydroxyphenol methylase | 2-Octaprenyl-6-hydroxyphenol + S-Adenosyl-L-methionine → 2-Octaprenyl-6-methoxyphenol + S-Adenosyl-L-homocysteine + H+ | cytosol | 2.1.1.222, 2.1.1.64 | - | -
2-octaprenyl-6-methoxyphenol hydroxylase (anaerobic) | 2-Octaprenyl-6-methoxyphenol + 2 ATP + 3 H2O + NAD+ → 2-Octaprenyl-6-methoxy-1,4-benzoquinol + 2 ADP + 3 H+ + NADH + 2 phosphate | cytosol | 1.14.13.- | - | -
2-Octaprenyl-6-methoxy-benzoquinol methylase | 2-Octaprenyl-6-methoxy-1,4-benzoquinol + S-Adenosyl-L-methionine → 2-Octaprenyl-3-methyl-6-methoxy- 1,4-benzoquinol + S-Adenosyl-L-homocysteine + H+ | cytosol | 2.1.1.201 | - | -
2-Octaprenyl-3-methyl-6-methoxy-1,4-benzoquinol hydroxylase (anaerobic) | 2-Octaprenyl-3-methyl-6-methoxy- 1,4-benzoquinol + 2 ATP + 3 H2O + NAD+ → 2-Octaprenyl-3-methyl-5-hydroxy-6-methoxy-1,4-benzoquinol + 2 ADP + 3 H+ + NADH + 2 phosphate | cytosol | 1.14.13.- | - | -
3-Dimethylubiquinonol 3-methyltransferase | 2-Octaprenyl-3-methyl-5-hydroxy-6-methoxy-1,4-benzoquinol + S-Adenosyl-L-methionine → S-Adenosyl-L-homocysteine + H+ + Ubiquinol-8 | cytosol | 2.1.1.64 | - | -
S-adenosylmethione:2-demthylmenaquinone methyltransferase (menaquinone 7), reversed | S-Adenosyl-L-homocysteine + H+ + Menaquinone 7 → 2-Demethylmenaquinone 7 + S-Adenosyl-L-methionine | cytosol | 2.1.1.163 | - | -
1,4-dihydroxy-2-naphthoate polyprenyltransferase | 2-Demethylmenaquinone 7 + CO2 + NADH + Diphosphate → 1,4-Dihydroxy-2-naphthoate + all-trans-Heptaprenyl diphosphate + NAD+ | cytosol | 2.5.1.74 | - | -
1,4-dihydroxy-2-naphthoate octaprenyltransferase | 1,4-Dihydroxy-2-naphthoate + all-trans-Octaprenyl diphosphate → 2-Demethylmenaquinone 8 + CO2 + H+ + Diphosphate | cytosol | - | 1154779.3.1900.peg | -
S-adenosylmethione:2-demthylmenaquinone methyltransferase (menaquinone 8) | 2-Demethylmenaquinone 8 + S-Adenosyl-L-methionine → S-Adenosyl-L-homocysteine + H+ + Menaquinone 8 | cytosol | - | - | -
2 succinyl 6 hydroxy 2 4 cyclohexadiene 1 carboxylate synthase | 2-Oxoglutarate + H+ + Isochorismate ⇌ 2-Succinyl-6-hydroxy-2,4-cyclohexadiene-1-carboxylate + CO2 + Pyruvate | cytosol | 4.2.99.20, 2.2.1.9 | - | -
O-succinylbenzoate-CoA synthase | 2-Succinyl-6-hydroxy-2,4-cyclohexadiene-1-carboxylate → H2O + o-Succinylbenzoate | cytosol | 4.2.1.- | - | -
o-succinylbenzoate-CoA ligase | ATP + CoA + o-Succinylbenzoate → AMP + Diphosphate + O-Succinylbenzoyl-CoA | cytosol | 6.2.1.26 | - | -
naphthoate synthase | O-Succinylbenzoyl-CoA → CoA + 1,4-Dihydroxy-2-naphthoate | cytosol | 4.1.3.36 | - | -
isochorismate synthase | chorismate ⇌ Isochorismate | cytosol | 5.4.99.6 | - | -